Organism: Mus musculus
Category: Metabolite Pathway / Metabolic

## Reactions
1. NADH + Dihydroxyacetone phosphate + Hydrogen Ion => NAD + Glycerol 3-phosphate; catalysed by Glycerol-3-phosphate dehydrogenase [NAD(+)], cytoplasmic (Gpd1)
2. gamma-Linolenoyl-CoA + Glycerol 3-phosphate => Coenzyme A + LPA(18:3(6Z,9Z,12Z)/0:0); catalysed by Glycerol-3-phosphate acyltransferase 1, mitochondrial (Gpam)
3. Transport: LPA(18:3(6Z,9Z,12Z)/0:0) [Mitochondrial Outer Membrane] => LPA(18:3(6Z,9Z,12Z)/0:0) [Endoplasmic Reticulum Membrane]
4. Gondoyl-CoA + LPA(18:3(6Z,9Z,12Z)/0:0) => Coenzyme A + PA(18:3(6Z,9Z,12Z)/20:1(11Z)); catalysed by 1-acyl-sn-glycerol-3-phosphate acyltransferase beta (Agpat2)
5. Water + PA(18:3(6Z,9Z,12Z)/20:1(11Z)) => DG(18:3(6Z,9Z,12Z)/20:1(11Z)/0:0) + Phosphate; catalysed by Phosphatidate phosphatase LPIN1 (Lpin1)
6. DG(18:3(6Z,9Z,12Z)/20:1(11Z)/0:0) + Docosanoyl-CoA => Coenzyme A + TG(18:3(6Z,9Z,12Z)/20:1(11Z)/22:0); catalysed by Diacylglycerol O-acyltransferase 1 (Dgat1)

## Linked pathways
Glycolysis via Dihydroxyacetone phosphate

## Proteins
Diacylglycerol O-acyltransferase 1 (Dgat1, Q9Z2A7); Glycerol-3-phosphate acyltransferase 1, mitochondrial (Gpam, Q61586); Phosphatidate phosphatase LPIN1 (Lpin1, Q91ZP3); 1-acyl-sn-glycerol-3-phosphate acyltransferase beta (Agpat2, Q8K3K7); Glycerol-3-phosphate dehydrogenase [NAD(+)], cytoplasmic (Gpd1, P13707)

## Metabolites
Coenzyme A; DG(18:3(6Z,9Z,12Z)/20:1(11Z)/0:0); Dihydroxyacetone phosphate; Docosanoyl-CoA; Glycerol 3-phosphate; Gondoyl-CoA; Hydrogen Ion; LPA(18:3(6Z,9Z,12Z)/0:0); NAD; NADH; PA(18:3(6Z,9Z,12Z)/20:1(11Z)); Phosphate; TG(18:3(6Z,9Z,12Z)/20:1(11Z)/22:0); Water; gamma-Linolenoyl-CoA

## Description
A triglyceride (TG, triacylglycerol, TAG, or triacylglyceride) is an ester derived from glycerol and three fatty acids. Triglycerides are the main constituents of body fat in humans and other animals, as well as vegetable fat. They are also present in the blood to enable the bidirectional transference of adipose fat and blood glucose from the liver, and are a major component of human skin oils (Wikipedia). De novo biosynthesis of triglycerides is also known as the phosphatidic acid pathway, and it is mainly associated with the liver and adipose tissue. All membrane-localized enzymes are coloured dark green in the image. First, dihydroxyacetone phosphate (or glycerone phosphate) from glycolysis is used by the cytosolic enzyme glycerol-3-phosphate dehydrogenase [NAD(+)] to synthesize sn-glycerol 3-phosphate. Second, the mitochondrial outer membrane enzyme glycerol-3-phosphate acyltransferase esterifies an acyl-group to the sn-1 position of sn-glycerol 3-phosphate to form 1-acyl-sn-glycerol 3-phosphate (lysophosphatidic acid or LPA). The next three steps are localized to the endoplasmic reticulum membrane. The enzyme 1-acyl-sn-glycerol-3-phosphate acyltransferase converts LPA into phosphatidic acid (1,2-diacyl-sn-glycerol 3-phosphate) by esterifying an acyl-group to the sn-2 position of the glycerol backbone. Next, magnesium-dependent phosphatidate phosphatase catalyzes the conversion of phosphatidic acid into diacylglycerol. Last, the enzyme diacylglycerol O-acyltransferase synthesizes triacylglycerol from diacylglycerol and a fatty acyl-CoA.

## References
PMID 8944226, PMID 3027100, PMID 3755721, PMID 3015943, PMID 11792863, PMID 11138012, PMID 16141072

Pathway: De Novo Triacylglycerol Biosynthesis TG(18:3(6Z,9Z,12Z)/20:1(11Z)/22:0) (SMP0066941, PW067951)